A KEGG organism pathway
Organism: Lysinibacillus sp. OF-1 (Prokaryotes > Bacteria > Bacilli > Lysinibacillus)
The steps and any description are KEGG's general ones. This genome's genes are matched to them by orthology.
Only part of this genome's gene assignments is listed here.

## Reaction sequence 1 (genes listed for only part of it)
1) L-Glutamate => L-Glutamyl 5-phosphate. ATP + L-Glutamate <=> ADP + L-Glutamyl 5-phosphate (R00239, EC 2.7.2.11). Catalysed by glutamate 5-kinase: proB (NV349_08320).
2) L-Glutamyl 5-phosphate => L-Glutamate 5-semialdehyde. Reaction R03313.
3) L-Glutamate 5-semialdehyde <=> (S)-1-Pyrroline-5-carboxylate. L-Glutamate 5-semialdehyde <=> (S)-1-Pyrroline-5-carboxylate + H2O (R03314). Non-enzymatic.
4) (S)-1-Pyrroline-5-carboxylate <=> L-Proline. L-Proline + NADP+ <=> (S)-1-Pyrroline-5-carboxylate + NADPH + H+ (R01251, EC 1.5.1.2). Catalysed by pyrroline-5-carboxylate reductase: proC (NV349_13315).

## Further reactions
Agmatine => Putrescine. Agmatine + H2O <=> Putrescine + Urea (R01157, EC 3.5.3.11). Catalysed by agmatinase: speB (NV349_02620).
(S)-1-Pyrroline-5-carboxylate <=> L-Proline. L-Proline + NAD+ <=> (S)-1-Pyrroline-5-carboxylate + NADH + H+ (R01248, EC 1.5.1.2). Catalysed by pyrroline-5-carboxylate reductase: proC.
L-Glutamate 5-semialdehyde => L-Glutamate. L-Glutamate 5-semialdehyde + NADP+ + H2O <=> L-Glutamate + NADPH + H+ (R13148, EC 1.2.1.88). Catalysed by 1-pyrroline-5-carboxylate dehydrogenase: pruA (NV349_03090), pruA (NV349_17865).
L-Arginine => L-Ornithine. L-Arginine + H2O <=> L-Ornithine + Urea (R00551, EC 3.5.3.1). Catalysed by arginase: rocF (NV349_06740), rocF (NV349_22065).
N1-[(S)-3-amino-3-carboxypropyl]agmatine => N1-(3-Aminopropyl)agmatine. N1-[(S)-3-amino-3-carboxypropyl]agmatine <=> N1-(3-Aminopropyl)agmatine + CO2 (R13284, EC 4.1.1.127). Catalysed by carboxyaminopropylagmatine decarboxylase: nspC (NV349_13625).
N-Methylhydantoin <=> N-Carbamoylsarcosine. ATP + N-Methylhydantoin + 2 H2O <=> ADP + Orthophosphate + N-Carbamoylsarcosine (R03187, EC 3.5.2.14). Catalysed by N-methylhydantoinase A: NV349_14650.
L-Glutamate 5-semialdehyde => L-Glutamate. L-Glutamate 5-semialdehyde + NAD+ + H2O <=> L-Glutamate + NADH + H+ (R00245, EC 1.2.1.88). Catalysed by 1-pyrroline-5-carboxylate dehydrogenase: pruA.
(S)-1-Pyrroline-5-carboxylate => L-Glutamate. (S)-1-Pyrroline-5-carboxylate + NAD+ + 2 H2O <=> L-Glutamate + NADH + H+ (R00707, EC 1.2.1.88). Catalysed by 1-pyrroline-5-carboxylate dehydrogenase: pruA.
L-1-Pyrroline-3-hydroxy-5-carboxylate => Hydroxyproline. Hydroxyproline + NAD+ <=> L-1-Pyrroline-3-hydroxy-5-carboxylate + NADH + H+ (R03291, EC 1.5.1.2). Catalysed by pyrroline-5-carboxylate reductase: proC.
L-1-Pyrroline-3-hydroxy-5-carboxylate => Hydroxyproline. Hydroxyproline + NADP+ <=> L-1-Pyrroline-3-hydroxy-5-carboxylate + NADPH + H+ (R03293, EC 1.5.1.2). Catalysed by pyrroline-5-carboxylate reductase: proC.
L-4-Hydroxyglutamate semialdehyde => L-erythro-4-Hydroxyglutamate. L-erythro-4-Hydroxyglutamate + NADH + H+ <=> L-4-Hydroxyglutamate semialdehyde + NAD+ + H2O (R05051, EC 1.2.1.88). Catalysed by 1-pyrroline-5-carboxylate dehydrogenase: pruA.
L-erythro-4-Hydroxyglutamate => (4R)-4-Hydroxy-2-oxoglutarate. D-Aspartate + (4R)-4-Hydroxy-2-oxoglutarate <=> Oxaloacetate + L-erythro-4-Hydroxyglutamate (R05053, EC 2.6.1.21). Catalysed by D-alanine transaminase: dat (NV349_17260).
L-1-Pyrroline-3-hydroxy-5-carboxylate => L-erythro-4-Hydroxyglutamate. L-1-Pyrroline-3-hydroxy-5-carboxylate + NAD+ + 2 H2O <=> L-erythro-4-Hydroxyglutamate + NADH + H+ (R04444, EC 1.2.1.88). Catalysed by 1-pyrroline-5-carboxylate dehydrogenase: pruA.
L-1-Pyrroline-3-hydroxy-5-carboxylate => L-erythro-4-Hydroxyglutamate. L-1-Pyrroline-3-hydroxy-5-carboxylate + NADP+ + 2 H2O <=> L-erythro-4-Hydroxyglutamate + NADPH + H+ (R04445, EC 1.2.1.88). Catalysed by 1-pyrroline-5-carboxylate dehydrogenase: pruA.

The pathway described above: Arginine and proline metabolism - Lysinibacillus sp. OF-1
KEGG pathway lyo00330
Class: Metabolism > Amino acid metabolism

## Modules complete in this genome
Proline biosynthesis, glutamate => proline (M00015)
Proline metabolism (M00972)
